Vitamin B2 metabolism in Shewanella sp. S8
Subsystem of Shewanella_sp_S8_bc8_testmultiplegenomes (TheMEMOLab/SalmonMicrobialGenomeAtlas_SMGA), a genome-scale metabolic model of Shewanella sp. S8. It holds 11 reactions and 15 genes.

reaction | equation | compartment | EC | gene rule | PMID
3,4-Dihydroxy-2-butanone-4-phosphate synthase | D-ribulose 5-phosphate(2-) => 3,4-dihydroxy-2-butanone 4-phosphate + Formate + H+ | cytosol | 4.1.99.12 | Shewanella_sp._S8_bc8__testmultiplegenomes.RAST.CDS.2137 or Shewanella_sp._S8_bc8__testmultiplegenomes.RAST.CDS.692 | -
riboflavin synthase | 4-(1-D-Ribitylamino)-5-aminouracil + 3,4-dihydroxy-2-butanone 4-phosphate => 6,7-Dimethyl-8-(1-D-ribityl)lumazine + 2 H2O + phosphate | cytosol | 2.5.1.78, 2.5.1.9 | Shewanella_sp._S8_bc8__testmultiplegenomes.RAST.CDS.2138 | -
riboflavin synthase | 2 6,7-Dimethyl-8-(1-D-ribityl)lumazine => 4-(1-D-Ribitylamino)-5-aminouracil + Riboflavin | cytosol | 2.5.1.9 | Shewanella_sp._S8_bc8__testmultiplegenomes.RAST.CDS.3161 or Shewanella_sp._S8_bc8__testmultiplegenomes.RAST.CDS.2136 | -
Riboflavin Kinase | ATP + Riboflavin => ADP + FMN + H+ | cytosol | 2.7.1.26 | Shewanella_sp._S8_bc8__testmultiplegenomes.RAST.CDS.4207 | -
FMN Adenylyltransferase | ATP + FMN + H+ => FAD + Diphosphate | cytosol | 2.7.7.2 | Shewanella_sp._S8_bc8__testmultiplegenomes.RAST.CDS.4207 | -
Ferroxidase | 4 Fe2+ + 4 H+ + O2 => 4 Fe3+ + 2 H2O | cytosol | 1.16.3.1 | Shewanella_sp._S8_bc8__testmultiplegenomes.RAST.CDS.4329 or Shewanella_sp._S8_bc8__testmultiplegenomes.RAST.CDS.4328 | -
GTP cyclohydrolase II | GTP + 3 H2O => 2,5-Diamino-6-hydroxy-4-(5-phosphoribosylamino)-pyrimidine + Formate + 2 H+ + Diphosphate | cytosol | - | Shewanella_sp._S8_bc8__testmultiplegenomes.RAST.CDS.3666 or Shewanella_sp._S8_bc8__testmultiplegenomes.RAST.CDS.2137 | -
diaminohydroxyphosphoribosylaminopyrimidine deaminase | 2,5-Diamino-6-hydroxy-4-(5-phosphoribosylamino)-pyrimidine + H2O + H+ => 5-Amino-6-(5-phosphoribosylamino)uracil + Ammonium | cytosol | - | Shewanella_sp._S8_bc8__testmultiplegenomes.RAST.CDS.2135 | -
5-amino-6-(5-phosphoribosylamino)uracil reductase | 5-Amino-6-(5-phosphoribosylamino)uracil + H+ + NADPH => 5-Amino-6-(5-phosphoribitylamino)uracil + NADP+ | cytosol | 1.1.1.193 | Shewanella_sp._S8_bc8__testmultiplegenomes.RAST.CDS.2135 | -
GTP diphosphokinase | ATP + GTP => AMP + Guanosine 3-diphosphate 5-triphosphate + H+ | cytosol | 2.7.6.5 | Shewanella_sp._S8_bc8__testmultiplegenomes.RAST.CDS.2150 or Shewanella_sp._S8_bc8__testmultiplegenomes.RAST.CDS.449 | -
5-Nucleotidase (dTMP) | H2O + NMN => phosphate + N-Ribosylnicotinamide | cytosol | 3.1.3.35, 3.1.3.5, 3.1.3.89 | (Shewanella_sp._S8_bc8__testmultiplegenomes.RAST.CDS.2686 or Shewanella_sp._S8_bc8__testmultiplegenomes.RAST.CDS.2293) or Shewanella_sp._S8_bc8__testmultiplegenomes.RAST.CDS.2165 | -